One subsystem of AGORA2 Lachnospiraceae bacterium 3 1 46FAA, a genome-scale metabolic model of Lachnospiraceae bacterium 3 1 46FAA, version 2.01: 8 reactions and 5 genes.
Reactions are grouped by the subsystem they have in other AGORA2 strains.

- 5-amino-1-(5-phospho-D-ribosyl)imidazole-4-carboxylate + H+ => 5-amino-1-(5-phospho-D-ribosyl)imidazole + CO2 in the cytoplasm. 5aizc decarboxylase (EC 4.1.1.21), encoded by (HMPREF1025_RS05225 and unknown gene) or HMPREF1025_RS05225.
- 2-deoxyadenosine + phosphate <=> 2-Deoxy-D-ribose 1-phosphate + Adenine in the cytoplasm. Purine-Nucleoside Phosphorylase (Deoxyadenosine) (EC 2.4.2.1), encoded by HMPREF1025_RS09495.
- Deoxyguanosine + phosphate <=> 2-Deoxy-D-ribose 1-phosphate + Guanine in the cytoplasm. Purine-Nucleoside Phosphorylase (Deoxyguanosine) (EC 2.4.2.1, 2.4.2.4), encoded by HMPREF1025_RS09495.
- Deoxyinosine + phosphate <=> 2-Deoxy-D-ribose 1-phosphate + Hypoxanthine in the cytoplasm. Purine-Nucleoside Phosphorylase (Deoxyinosine) (EC 2.4.2.1, 2.4.2.4), encoded by HMPREF1025_RS09495.
- Inosine + phosphate <=> Hypoxanthine + alpha-D-Ribose 1-phosphate in the cytoplasm. Purine-Nucleoside Phosphorylase (Inosine) (EC 2.4.2.1, 2.4.2.15), encoded by HMPREF1025_RS09495.
- Guanosine + phosphate <=> Guanine + alpha-D-Ribose 1-phosphate in the cytoplasm. Purine-Nucleoside Phosphorylase (Guanosine) (EC 2.4.2.1, 2.4.2.15), encoded by HMPREF1025_RS09495.
- Guanine + H2O + H+ => Ammonium + Xanthine in the cytoplasm. Guanine Deaminase (EC 3.5.4.3), encoded by HMPREF1025_RS02085.
- Diphosphate + Xanthosine 5-phosphate <=> 5-Phospho-alpha-D-ribose 1-diphosphate + Xanthine in the cytoplasm. Xanthine phosphoribosyltransferase, reversible (EC 2.4.2.22, 2.4.2.8), encoded by HMPREF1025_RS11830 or HMPREF1025_RS03790.

Subsystem: Purine catabolism